One subsystem of Cecum.out.p_ctg.gfa.seq.fa.len.circular.fa.009 (ParkinsonLab/ChickenGIT_modeling), a genome-scale metabolic model of an organism or community that the file does not name: 8 reactions and 2 genes.

- UDP-glucose ⇌ UDP-galactose in the cytosol. UDPglucose 4-epimerase (EC 5.1.3.2), encoded by Cecum_out_p_ctg_gfa_seq_fa_len_circular__1583306_1584298.
- UDP-N-acetylglucosamine ⇌ UDP-N-acetyl-D-galactosamine in the cytosol. UDP-N-acetyl-D-glucosamine 4-epimerase (EC 5.1.3.7), encoded by Cecum_out_p_ctg_gfa_seq_fa_len_circular__1583306_1584298.
- Glucose-1-phosphate ⇌ D-glucose-6-phosphate in the cytosol. alpha-D-Glucose 1-phosphate 1,6-phosphomutase (EC 5.4.2.2, 2.7.5.1), encoded by Cecum_out_p_ctg_gfa_seq_fa_len_circular__791400_789838.
- Ribose 1-phosphate ⇌ ribose-5-phosphate in the cytosol. D-Ribose 1,5-phosphomutase (EC 5.4.2.2, 2.7.5.1), encoded by Cecum_out_p_ctg_gfa_seq_fa_len_circular__791400_789838.
- dTDPglucose ⇌ dTDP-galactose in the cytosol. dTDPglucose 4-epimerase (EC 5.1.3.2), encoded by Cecum_out_p_ctg_gfa_seq_fa_len_circular__1583306_1584298.
- alpha-D-Hexose 1-phosphate ⇌ alpha-D-Hexose 6-phosphate in the cytosol. alpha-D-Hexose 1-phosphate 1,6-phosphomutase (EC 5.4.2.2, 2.7.5.1), encoded by Cecum_out_p_ctg_gfa_seq_fa_len_circular__791400_789838.
- Glucose-1-phosphate ⇌ beta-D-Glucose 6-phosphate in the cytosol. alpha-D-glucose 1,6-phosphomutase (EC 5.4.2.2, 2.7.5.1), encoded by Cecum_out_p_ctg_gfa_seq_fa_len_circular__791400_789838.
- Ribose 1-phosphate ⇌ alpha-D-Ribose 5-phosphate in the cytosol. D-Ribose 1,5-phosphomutase (EC 5.4.2.2, 2.7.5.1), encoded by Cecum_out_p_ctg_gfa_seq_fa_len_circular__791400_789838.

Subsystem: D-galactose degradation I (Leloir pathway)